749219.3 (emmamglass/Bacterial_Pathogens_GENRE_Database): Limonene and pinene degradation
Organism: Moraxella catarrhalis RH4
11 reactions and 5 genes.
The model file names no subsystems; reactions are grouped by the subsystem or pathway that their identifiers have in BiGG, VMH, KEGG or MetaCyc, so a group may be only a fragment of its pathway.
Identifiers like cmb:CSW64_14700 are KEGG genes, often of other species, which seem to stand in for this genome's matching genes.

1. limonene,NADPH:oxygen oxidoreductase (rxn16230_c), EC 1.14.13.107
   (+)-Limonene + NADPH + O2 + H+ → Limonene oxide + H2O + NADP  (cytosol)
   Genes: cmb:CSW64_14700

2. (S)-limonene,NADH:oxygen oxidoreductase (rxn16222_c), EC 1.14.13.107
   Limonene + NADH + O2 + H+ → (4S)-Limonene-1,2-epoxide + H2O + NAD  (cytosol)
   Genes: cmb:CSW64_14700

3. Limonene 1,2-Monooxygenase (rxn04264_c), EC 1.14.13.107
   NADH + O2 + H+ + (+)-Limonene → H2O + NAD + Limonene oxide  (cytosol)
   Genes: cmb:CSW64_14700

4. (S)-limonene,NADPH:oxygen oxidoreductase (rxn16226_c), EC 1.14.13.107
   NADPH + O2 + H+ + Limonene → H2O + NADP + (4S)-Limonene-1,2-epoxide  (cytosol)
   Genes: cmb:CSW64_14700

5. 4-isopropenyl-7-methyloxepan-2-one lactonohydrolase (rxn14136_c), EC 3.1.1.83
   (4S,7R)-4-Isopropenyl-7-methyl-2-oxo-oxepanone + H2O → (3S)-6-Hydroxy-3-isopropenyl-heptanoate + H+  (cytosol)
   Genes: lmoi:VV02_16325

6. Monoterpene Epsilon-Lactone Hydrolase (rxn04259_c), EC 3.1.1.83
   (3S,6S)-6-Isopropenyl-3-methyl-2-oxo-oxepanone → (5S)-6-Hydroxy-5-isopropenyl-2-methylhexanoate  (cytosol)
   Genes: lmoi:VV02_16325

7. Monoterpene Epsilon-Lactone Hydrolase (rxn04256_c), EC 3.1.1.83
   (4R,7R)-4-Isopropenyl-7-methyl-2-oxo-oxepanone → (3R)-6-Hydroxy-3-isopropenyl-heptanoate  (cytosol)
   Genes: lmoi:VV02_16325

8. Isopropenylmethyloxepan-2-One Lactonohydrolase (rxn04257_c), EC 3.1.1.83
   (3S,6R)-6-Isopropenyl-3-methyl-2-oxo-oxepanone → (5R)-6-Hydroxy-5-isopropenyl-2-methylhexanoate  (cytosol)
   Genes: lmoi:VV02_16325

9. trans-2-Methyl-5-isopropylhexa-2,5-dienoyl-CoA hydro-lyase (rxn04275_c), EC 4.2.1.17
   trans-2-Methyl-5-isopropylhexa-2,5-dienoyl-CoA + H2O ⇌ 3-Hydroxy-2,6-dimethyl-5-methylene-heptanoyl-CoA  (cytosol)
   Genes: mct:MCR_0091 or anx:ACH33_09500

10. cis-2-Methyl-5-isopropylhexa-2,5-dienoyl-CoA hydro-lyase (rxn04274_c), EC 4.2.1.17
   cis-2-Methyl-5-isopropylhexa-2,5-dienoyl-CoA + H2O ⇌ 3-Hydroxy-2,6-dimethyl-5-methylene-heptanoyl-CoA  (cytosol)
   Genes: mct:MCR_0091 or anx:ACH33_09500

11. Aldehyde:NAD+ oxidoreductase (rxn04234_c), EC 1.2.1.3
   Perillaldehyde + H2O + NAD ⇌ Perillic acid + NADH + 2 H+  (cytosol)
   Genes: sld:T261_0279